FOLATE-SYN-GS1 in an organism or community that the file does not name
Subsystem of SRR22360819_bin.20 (ParkinsonLab/Chicken_microbiome), a genome-scale metabolic model of an organism or community that the file does not name. It holds 21 reactions and 6 genes.

1. GTP 7,8-8,9-dihydrolase (rxn00299_c0), EC 3.5.4.16
   H2O + GTP -> 2 H+ + Formate + 7,8-Dihydroneopterin 3'-triphosphate  (cytosol)
   Genes: k141_45888_3483_2935 or k141_46097_2461_1916
   KEGG R00424; MetaNetX MNXR100453

2. formamidopyrimidine nucleoside triphosphate amidohydrolase (rxn03419_c0), EC 3.5.4.16
   H2O + Formamidopyrimidine nucleoside triphosphate <-> H+ + Formate + 2,5-Diaminopyrimidine nucleoside triphosphate  (cytosol)
   Genes: k141_45888_3483_2935 or k141_46097_2461_1916
   MetaNetX MNXR105382

3. 2,5-Diaminopyrimidine nucleoside triphosphate mutase (rxn03421_c0), EC 3.5.4.16
   2,5-Diaminopyrimidine nucleoside triphosphate <-> 2,5-Diamino-6-(5'-triphosphoryl-3',4'-trihydroxy-2'-oxopentyl)- amino-4-oxopyrimidine  (cytosol)
   Genes: k141_45888_3483_2935 or k141_46097_2461_1916
   KEGG R05048; MetaNetX MNXR105383

4. 2-Amino-4-hydroxy-6-(erythro-1,2,3-trihydroxypropyl) dihydropteridine triphosphate hydrolase (rxn03174_c0), EC 3.5.4.16
   2,5-Diamino-6-(5'-triphosphoryl-3',4'-trihydroxy-2'-oxopentyl)- amino-4-oxopyrimidine -> H2O + 7,8-Dihydroneopterin 3'-triphosphate  (cytosol)
   Genes: k141_45888_3483_2935 or k141_46097_2461_1916
   KEGG R04639; MetaNetX MNXR105370

5. 2-Amino-4-hydroxy-6-(erythro-1,2,3-trihydroxypropyl) dihydropteridine triphosphate phosphohydrolase (alkaline optimum) (rxn03167_c0), EC 3.1.3.1
   3 H2O + 7,8-Dihydroneopterin 3'-triphosphate -> 3 Phosphate + 2 H+ + Dihydroneopterin  (cytosol)
   MetaNetX MNXR95665

6. 2-amino-4-hydroxy-6-(D-erythro-1,2,3-trihydroxypropyl)-7,8-dihydropteridine glycolaldehyde-lyase (rxn02504_c0), EC 4.1.2.25
   Dihydroneopterin -> 6-hydroxymethyl dihydropterin + Glycolaldehyde  (cytosol)
   Genes: k141_45888_1455_646
   MetaNetX MNXR97415

7. 2-amino-4-hydroxy-6-hydroxymethyl-7,8-dihydropteridine:4-aminobenzoate 2-amino-4-hydroxydihydropteridine-6-methenyltransferase (rxn02200_c0), EC 2.5.1.15
   ABEE + 6-hydroxymethyl dihydropterin -> H2O + Dihydropteroate  (cytosol)
   Genes: k141_45888_2372_1572 or k141_46097_1367_567
   MetaNetX MNXR107926

8. 7,8-dihydropteroate:L-glutamate ligase (ADP-forming) (rxn01603_c0), EC 6.3.2.12
   ATP + L-Glutamate + Dihydropteroate -> Phosphate + H+ + ADP + Dihydrofolate  (cytosol)
   Genes: k141_46097_3615_2572
   MetaNetX MNXR97403

9. 5,6,7,8-Tetrahydrofolate:NAD+ oxidoreductase (rxn00684_c0), EC 1.5.1.3, 1.5.1.4
   NAD + Tetrahydrofolate <-> H+ + NADH + Dihydrofolate  (cytosol)
   KEGG R00936; MetaNetX MNXR97402

10. 5,6,7,8-Tetrahydrofolate:NADP+ oxidoreductase (rxn00686_c0), EC 1.5.1.3, 1.5.1.4
   Tetrahydrofolate + NADP <-> H+ + Dihydrofolate + NADPH  (cytosol)
   KEGG R00939; MetaNetX MNXR97401

11. Dihydrofolate:NAD+ oxidoreductase (rxn01601_c0), EC 1.5.1.3, 1.5.1.4
   NAD + Dihydrofolate <-> H+ + NADH + Folate  (cytosol)
   KEGG R02235; MetaNetX MNXR97399

12. Dihydrofolate:NADP+ oxidoreductase (rxn01602_c0), EC 1.5.1.3, 1.5.1.4
   H+ + NADPH + Folate -> Dihydrofolate + NADP  (cytosol)
   KEGG R02236; MetaNetX MNXR97400

13. 5,6,7,8-tetrahydrofolate:NADP+ oxidoreductase (rxn12649_c0), EC 1.5.1.3, 1.5.1.4
   2 H+ + 2 NADPH + Folate -> Tetrahydrofolate + 2 NADP  (cytosol)
   KEGG R00940; MetaNetX MNXR104810

14. 5,6,7,8-Tetrahydrofolate:NAD+ oxidoreductase (rxn14120_c0), EC 1.5.1.3, 1.5.1.4
   2 H+ + 2 NADH + Folate -> 2 NAD + Tetrahydrofolate  (cytosol)
   KEGG R00937; MetaNetX MNXR104809

15. GTP 8,9-hydrolase (rxn00302_c0), EC 3.5.4.16
   H2O + GTP -> H+ + Formamidopyrimidine nucleoside triphosphate  (cytosol)
   Genes: k141_45888_3483_2935 or k141_46097_2461_1916
   MetaNetX MNXR105308

16. Glycerone phosphate phosphohydrolase (alkaline optimum) (rxn00743_c0), EC 3.1.3.1
   H2O + Glycerone-phosphate -> Phosphate + Glycerone  (cytosol)
   KEGG R01010; MetaNetX MNXR95764

17. 10-Formyltetrahydrofolate:L-glutamate ligase (ADP-forming) (rxn01210_c0), EC 6.3.2.12
   ATP + L-Glutamate + 10-Formyltetrahydrofolate -> Phosphate + H+ + ADP + 10-Formyl-THF-L-glutamate  (cytosol)
   Genes: k141_46097_3615_2572
   MetaNetX MNXR107108

18. thiamin monophosphate phosphohydrolase (rxn01539_c0), EC 3.1.3.1
   H2O + Thiamine phosphate -> Phosphate + Thiamin  (cytosol)
   KEGG R02135; MetaNetX MNXR104823

19. 4-Nitrophenyl phosphate phosphohydrolase (rxn02166_c0), EC 3.1.3.1
   H2O + 4-Nitrophenyl phosphate -> Phosphate + PNP  (cytosol)
   KEGG R03024; MetaNetX MNXR107896

20. 2-amino-4-hydroxy-6-hydroxymethyl-7,8-dihydropteridine-diphosphate:4-aminobenzoate 2-amino-4-hydroxydihydropteridine-6-methenyltransferase (rxn02201_c0), EC 2.5.1.15
   ABEE + 2-Amino-4-hydroxy-6-hydroxymethyl-7-8-dihydropteridinediphosphate -> PPi + H+ + Dihydropteroate  (cytosol)
   Genes: k141_45888_2372_1572 or k141_46097_1367_567
   MetaNetX MNXR97439

21. alkaline phosphatase (rxn25123_c0), EC 3.1.3.1
   H2O + ethylphosphate -> Phosphate + Ethanol  (cytosol)

Genes: k141_45888_3483_2935, k141_46097_2461_1916, k141_46097_3615_2572, k141_45888_2372_1572, k141_46097_1367_567, k141_45888_1455_646